Galactose metabolism in Streptococcus equi subsp. zooepidemicus
Subsystem of Path2Models BMID000000141620, a genome-scale metabolic model of Streptococcus equi subsp. zooepidemicus. It holds 22 reactions and 25 genes.
The model assigns no subsystems; reactions are grouped by the KEGG pathway of their KEGG reaction, so a group may be only a fragment of its pathway. Arrows are two-way because the pipeline did not curate directions.

- alpha-D-glucose 6-phosphate(2-) <=> alpha-D-glucose 1-phosphate(2-) in the intracellular. alpha-D-Glucose 1-phosphate 1,6-phosphomutase (EC 5.4.2.10, 5.4.2.2, 5.4.2.5, 5.4.2.6, 5.4.2.8), encoded by SZO_10200.
- H(+) + diphosphate(3-) + UDP-D-glucose(2-) <=> H(+) + UTP (3-) + alpha-D-glucose 1-phosphate(2-) in the intracellular. UTP:alpha-D-glucose-1-phosphate uridylyltransferase (EC 2.7.7.9), encoded by SZO_01720 or SZO_17510.
- alpha-D-galactose 1-phosphate(2-) + UDP-D-glucose(2-) <=> alpha-D-glucose 1-phosphate(2-) + UDP-alpha-D-galactose in the intracellular. UDP-glucose:alpha-D-galactose-1-phosphate uridylyltransferase (EC 2.7.7.12), encoded by SZO_02360.
- UDP-D-glucose(2-) <=> UDP-alpha-D-galactose in the intracellular. UDP-glucose 4-epimerase (EC 5.1.3.2), encoded by SZO_02350 or SZO_11110.
- H(+) + diphosphate(3-) + UDP-alpha-D-galactose <=> H(+) + UTP (3-) + alpha-D-galactose 1-phosphate(2-) in the intracellular. UTP:alpha-D-galactose-1-phosphate uridylyltransferase (EC 2.7.7.10), encoded by SZO_02360.
- H(+) + alpha-D-galactose 1-phosphate(2-) + ADP <=> ATP + D-galactopyranose in the intracellular. ATP:D-galactose 1-phosphotransferase (EC 2.7.1.6), encoded by SZO_02370.
- H2O + lactose <=> D-galactopyranose + alpha-D-glucose in the intracellular. Lactose galactohydrolase (EC 3.2.1.108, 3.2.1.23), encoded by SZO_04600 or SZO_12130.
- H(+) + alpha-D-glucose 6-phosphate(2-) + ADP <=> ATP + alpha-D-glucose in the intracellular. ATP:alpha-D-glucose 6-phosphotransferase (EC 2.7.1.1, 2.7.1.2), encoded by SZO_14040.
- H2O + alpha-D-glucose 6-phosphate(2-) <=> phosphate + alpha-D-glucose in the intracellular. alpha-D-Glucose 6-phosphate phosphohydrolase (EC 3.1.3.9), encoded by SZO_14040.
- H2O + galactan <=> galactan + D-galactopyranose in the intracellular. Galactan galactohydrolase (EC 3.2.1.23), encoded by SZO_04600 or SZO_05320 or SZO_12130.
- 2 H(+) + D-tagatose 1,6-bisphosphate + UDP <=> UTP (3-) + D-tagatofuranose 6-phosphate(2-) in the intracellular. UTP:D-Tagatose 6-phosphate 1-phosphotransferase (EC 2.7.1.11), encoded by SZO_10830 or SZO_15270.
- H(+) + D-tagatose 1,6-bisphosphate + ADP <=> ATP + D-tagatofuranose 6-phosphate(2-) in the intracellular. ATP:D-tagatose-6-phosphate 1-phosphotransferase (EC 2.7.1.11, 2.7.1.144, 2.7.1.145, 2.7.1.56), encoded by SZO_15270 or SZO_10830.
- 2 H(+) + D-tagatose 1,6-bisphosphate + CDP <=> CTP(3-) + D-tagatofuranose 6-phosphate(2-) in the intracellular. CTP:D-Tagatose 6-phosphate 1-phosphotransferase (EC 2.7.1.11), encoded by SZO_10830 or SZO_15270.
- 2 H(+) + D-tagatose 1,6-bisphosphate + IDP <=> ITP(3-) + D-tagatofuranose 6-phosphate(2-) in the intracellular. ITP:D-Tagatose 6-phosphate 1-phosphotransferase (EC 2.7.1.11), encoded by SZO_10830 or SZO_15270.
- D-tagatofuranose 6-phosphate(2-) <=> D-galactose 6-phosphate in the intracellular. D-Galactose 6-phosphate ketol-isomerase (EC 5.3.1.26), encoded by SZO_15280 or SZO_15290.
- H2O + lactose 6-phosphate <=> beta-D-glucose + D-galactose 6-phosphate in the intracellular. Lactose 6-phosphate 6-phosphogalactohydrolase (EC 3.2.1.85), encoded by SZO_15220.
- D-tagatose 1,6-bisphosphate <=> D-glyceraldehyde 3-phosphate + glycerone phosphate in the intracellular. D-tagatose 1,6-bisphosphate D-glyceraldehyde-3-phosphate-lyase (glycerone-phosphate-forming) (EC 4.1.2.40), encoded by SZO_12150 or SZO_15260.
- stachyose + H2O <=> beta-D-fructofuranose + manninotriose in the intracellular. Stachyose fructohydrolase (EC 3.2.1.26), encoded by SZO_16160.
- H2O + raffinose <=> melibiose + beta-D-fructofuranose in the intracellular. Raffinose fructohydrolase (EC 3.2.1.26), encoded by SZO_16160.
- 2 H(+) + lactose 6-phosphate + Protein histidine <=> lactose + Protein N(pi)-phospho-L-histidine in the intracellular. Protein-N(pai)-phosphohistidine:sugar N(pai)-phosphotransferase (EC 2.7.1.69), encoded by SZO_15230 or SZO_15240.
- 2 H(+) + Protein histidine + N-acetyl-D-galactosamine 6-phosphate <=> N-acetyl-D-galactosamine + Protein N(pi)-phospho-L-histidine in the intracellular. Protein-N(pai)-phosphohistidine:N-Acetyl-D-galactosamine N(pai)-phosphotransferase (EC 2.7.1.69), encoded by SZO_06590 or SZO_06600 or SZO_06610 or SZO_06630.
- 2 H(+) + D-galactosamine 6-phosphate + Protein histidine <=> Protein N(pi)-phospho-L-histidine + D-Chondrosamine in the intracellular. Protein-N(pai)-phosphohistidine:D-Galactosamine N(pai)-phosphotransferase (EC 2.7.1.69), encoded by SZO_06630.

Genes: SZO_10200, SZO_14040, SZO_01720, SZO_17510, SZO_15270, SZO_10830, SZO_12150, SZO_15260, SZO_15220, SZO_16160, SZO_15230, SZO_15240, SZO_04600, SZO_12130, SZO_02350, SZO_11110, SZO_02360, SZO_02370, SZO_05320, SZO_15280, SZO_15290, SZO_06590, SZO_06600, SZO_06610, SZO_06630